Organism: Rattus norvegicus
Category: Metabolic

Summary:
A triglyceride (TG, triacylglycerol, TAG, or triacylglyceride) is an ester derived from glycerol and three fatty acids. Triglycerides are the main constituents of body fat in humans and other animals, as well as vegetable fat. They are also present in the blood to enable the bidirectional transference of adipose fat and blood glucose from the liver, and are a major component of human skin oils (Wikipedia). De novo biosynthesis of triglycerides is also known as the phosphatidic acid pathway, and it is mainly associated with the liver and adipose tissue. All membrane-localized enzymes are coloured dark green in the image. First, dihydroxyacetone phosphate (or glycerone phosphate) from glycolysis is used by the cytosolic enzyme glycerol-3-phosphate dehydrogenase [NAD(+)] to synthesize sn-glycerol 3-phosphate. Second, the mitochondrial outer membrane enzyme glycerol-3-phosphate acyltransferase esterifies an acyl-group to the sn-1 position of sn-glycerol 3-phosphate to form 1-acyl-sn-glycerol 3-phosphate (lysophosphatidic acid or LPA). The next three steps are localized to the endoplasmic reticulum membrane. The enzyme 1-acyl-sn-glycerol-3-phosphate acyltransferase converts LPA into phosphatidic acid (1,2-diacyl-sn-glycerol 3-phosphate) by esterifying an acyl-group to the sn-2 position of the glycerol backbone. Next, magnesium-dependent phosphatidate phosphatase catalyzes the conversion of phosphatidic acid into diacylglycerol. Last, the enzyme diacylglycerol O-acyltransferase synthesizes triacylglycerol from diacylglycerol and a fatty acyl-CoA.

Proteins:
Glycerol-3-phosphate dehydrogenase [NAD(+)] (Gpd1l, D3ZAP9); Glycerol-3-phosphate acyltransferase 2, mitochondrial (Gpat2, D3ZI76); 1-acylglycerol-3-phosphate O-acyltransferase 1; Lipin 2; Diacylglycerol O-acyltransferase 1 (Dgat1, Q9ERM3)

Metabolites:
Coenzyme A; DG(16:0/16:1(9Z)/0:0); Dihydroxyacetone phosphate; Docosanoyl-CoA; Glycerol 3-phosphate; Hydrogen Ion; LPA(16:0/0:0); NAD; NADH; PA(16:0/16:1(9Z)); Palmitoleyl-CoA; Palmityl-CoA; Phosphate; TG(16:0/16:1(9Z)/22:0); Water

Reactions:
1. NADH + Dihydroxyacetone phosphate + Hydrogen Ion => NAD + Glycerol 3-phosphate; catalysed by Glycerol-3-phosphate dehydrogenase [NAD(+)], cytoplasmic (Gpd1l)
2. Palmityl-CoA + Glycerol 3-phosphate => Coenzyme A + LPA(16:0/0:0); catalysed by Glycerol-3-phosphate acyltransferase 2, mitochondrial (Gpat2)
3. Transport: LPA(16:0/0:0) [Mitochondrial Outer Membrane] => LPA(16:0/0:0) [Endoplasmic Reticulum Membrane]
4. LPA(16:0/0:0) + Palmitoleyl-CoA => Coenzyme A + PA(16:0/16:1(9Z)); catalysed by 1-acylglycerol-3-phosphate O-acyltransferase 1
5. Water + PA(16:0/16:1(9Z)) => DG(16:0/16:1(9Z)/0:0) + Phosphate; catalysed by Lipin 2
6. Docosanoyl-CoA + DG(16:0/16:1(9Z)/0:0) => Coenzyme A + TG(16:0/16:1(9Z)/22:0); catalysed by Diacylglycerol O-acyltransferase (Dgat1)

Linked pathways:
Glycolysis via Dihydroxyacetone phosphate

Pathway: De Novo Triacylglycerol Biosynthesis TG(16:0/16:1(9Z)/22:0) (SMP0089176, PW090196)